One subsystem of M_mar (marichards/methanococcus), a genome-scale metabolic model of an organism or community that the file does not name: 41 reactions and 30 genes.
The model file names no subsystems; reactions are grouped by the subsystem or pathway that their identifiers have in BiGG, VMH, KEGG or MetaCyc, so a group may be only a fragment of its pathway.

1. precorrin-6Y:NADP+ oxidoreductase, EC 1.3.1.54
   NADP + Precorrin_6B <=> H + Precorrin_6A + NADPH  (cytosol)
   Genes: fig|267377.1.peg.599

2. S-Adenosyl-L-methionine:uroporphyrin-III C-methyltransferase, EC 4.99.1.4
   2 H + Siroheme <=> Sirohydrochlorin + Fe2  (cytosol)
   Genes: fig|267377.1.peg.89

3. Protoporphyrin ferro-lyase, EC 4.99.1.1
   Fe2 + Protoporphyrin => 2 H + Heme  (cytosol)
   Genes: unknown gene

4. Fe(II):oxygen oxidoreductase, EC 1.16.3.1
   4 H + 4 Fe2 + O2 => 2 H2O + 4 fe3  (cytosol)
   Genes: unknown gene

5. sirohydrochlorin cobalt-lyase, EC 4.99.1.3
   2 H + Sirohydrochlorin + Co2 <=> Cobalt-precorrin_2  (cytosol)
   Genes: fig|267377.1.peg.164

6. S-Adenosyl-L-methionine:uroporphyrin-III C-methyltransferase, EC 1.3.1.76
   NAD + Precorrin_2 <=> H + NADH + Sirohydrochlorin  (cytosol)
   Genes: fig|267377.1.peg.966 or fig|267377.1.peg.89

7. Nicotinate-nucleotide:dimethylbenzimidazole, EC 2.4.2.21
   Dimethylbenzimidazole + Nicotinate_ribonucleotide <=> H + Niacin + alpha-Ribazole_5'-phosphate  (cytosol)
   Genes: fig|267377.1.peg.338

8. alpha-ribazole 5-phosphate phosphatase, EC 3.1.3.73
   H2O + alpha-Ribazole_5'-phosphate => H + Phosphate + alpha-Ribazole  (cytosol)
   Genes: unknown gene

9. Adenosylcobalamin 5'-phosphate synthase, EC 2.7.8.26
   Adenosylcobinamide-GDP + alpha-Ribazole => GMP + Calomide  (cytosol)
   Genes: fig|267377.1.peg.938

10. 5-Aminolevulinate hydro-lyase(adding 5-aminolevulinate and, EC 4.2.1.24
   2 5-Aminolevulinate => H + 2 H2O + Porphobilinogen  (cytosol)
   Genes: fig|267377.1.peg.1258

11. Porphobilinogen ammonia-lyase (polymerizing), EC 2.5.1.61, 4.3.1.8
   H2O + 4 Porphobilinogen => 4 NH3 + Hydroxymethylbilane  (cytosol)
   Genes: fig|267377.1.peg.872

12. Hydroxymethylbilane hydro-lyase(cyclizing), EC 4.2.1.75
   Hydroxymethylbilane <=> H2O + UroporphyrinogenIII  (cytosol)
   Genes: fig|267377.1.peg.394

13. S-Adenosyl-L-methionine:uroporphyrin-III C-methyltransferase, EC 2.1.1.107
   2 S-Adenosyl-L-methionine + UroporphyrinogenIII <=> 2 H + 2 S-Adenosyl-homocysteine + Precorrin_2  (cytosol)
   Genes: fig|267377.1.peg.966

14. S-Adenosyl-L-methionine:precorrin-4 C20-methyltransferase, EC 2.1.1.130
   H + Precorrin_2 + S-Adenosyl-L-methionine <=> S-Adenosyl-homocysteine + Precorrin_3A  (cytosol)
   Genes: fig|267377.1.peg.319

15. rxn07589, EC 2.1.1.196
   S-Adenosyl-L-methionine + Cobalt-precorrin_7 <=> CO2 + S-Adenosyl-homocysteine + Cobalt-precorrin_8  (cytosol)
   Genes: fig|267377.1.peg.1221

16. precorrin-8X methylmutase, EC 5.4.1.2, 5.4.99.60
   Cobalt-precorrin_8 <=> Cobyrinate  (cytosol)
   Genes: fig|267377.1.peg.330

17. rxn06979, EC 6.3.5.11
   2 H2O + 2 ATP + 2 L-Glutamine + Cobyrinate <=> 2 H + 2 Phosphate + 2 ADP + 2 L-Glutamate + CobIIyrinate_diamide  (cytosol)
   Genes: fig|267377.1.peg.1478 or fig|267377.1.peg.1477 or fig|267377.1.peg.28

18. L-Glutamate:tRNA(Glu) ligase (AMP-forming), EC 6.1.1.17, 6.1.1.24
   H + ATP + L-Glutamate + tRNA-Glu => PPi + AMP + L-Glutamyl-tRNA-Glu  (cytosol)
   Genes: fig|267377.1.peg.1011

19. L-glutamate-semialdehyde: NADP+, EC 1.2.1.70
   H + NADPH + L-Glutamyl-tRNA-Glu <=> NADP + L-Glutamate1-semialdehyde + tRNA-Glu  (cytosol)
   Genes: fig|267377.1.peg.88

20. (S)-4-Amino-5-oxopentanoate 4,5-aminomutase, EC 5.4.3.8
   5-Aminolevulinate <=> L-Glutamate1-semialdehyde  (cytosol)
   Genes: fig|267377.1.peg.224

21. adenosylcobyric acid synthase (glutamine-hydrolysing), EC 6.3.5.10
   4 H + 4 Phosphate + 4 ADP + 4 L-Glutamate + Adenosylcobyric_acid => 4 H2O + 4 ATP + 4 L-Glutamine + Adenosyl_cobyrinate_diamide  (cytosol)
   Genes: fig|267377.1.peg.1215

22. ATP:cob(I)yrinic acid-a,c-diamide Cobeta-adenosyltransferase, EC 2.5.1.17
   Triphosphate + Adenosyl_cobyrinate_diamide => ATP + CobIyrinate_diamide  (cytosol)
   Genes: unknown gene

23. cob(II)yrinic acid-a,c-diamide:FMN oxidoreductase, EC 1.16.8.1
   2 H + FMN + 2 CobIyrinate_diamide => 2 CobIIyrinate_diamide + FMNH2  (cytosol)
   Genes: fig|267377.1.peg.115

24. rxn07587, EC 2.1.1.195
   Cobalt-precorrin_5B + S-Adenosyl-L-methionine <=> H + S-Adenosyl-homocysteine + Cobalt-precorrin_6  (cytosol)
   Genes: fig|267377.1.peg.1203

25. precorrin-6A reductase, EC 1.3.1.54
   H + NADPH + Cobalt-precorrin_6 <=> NADP + Cobalt-precorrin_6B  (cytosol)
   Genes: fig|267377.1.peg.599

26. rxn07588, EC 2.1.1.-, 2.1.1.132
   S-Adenosyl-L-methionine + Cobalt-precorrin_6B <=> H + S-Adenosyl-homocysteine + Cobalt-precorrin_7  (cytosol)
   Genes: fig|267377.1.peg.1227

27. S-Adenosyl-L-methionine:1-precorrin-6Y C5,15-methyltransferase, EC 2.1.1.132
   Precorrin_6B + 2 S-Adenosyl-L-methionine <=> 2 H + CO2 + 2 S-Adenosyl-homocysteine + Precorrin_8  (cytosol)
   Genes: fig|267377.1.peg.1227 or fig|267377.1.peg.1221

28. Precorrin 8X 11,12-methylmutase, EC 5.4.1.2, 5.4.99.61
   H + Precorrin_8 <=> Hydrogenobyrinate  (cytosol)
   Genes: fig|267377.1.peg.330

29. S-adenosyl-L-methionine:precorrin-4 C11 methyltransferase, EC 2.1.1.133
   S-Adenosyl-L-methionine + Precorrin_4 <=> H + S-Adenosyl-homocysteine + Precorrin_5  (cytosol)
   Genes: fig|267377.1.peg.1662

30. cobalt-precorrin-4 methyltransferase, EC 2.1.1.133
   S-Adenosyl-L-methionine + Cobalt-precorrin_4 <=> Cobalt-precorrin_5 + S-Adenosyl-homocysteine  (cytosol)
   Genes: fig|267377.1.peg.1662

31. rxn07586, EC 3.7.1.12
   H2O + Cobalt-precorrin_5 <=> H + Cobalt-precorrin_5B + Acetaldehyde  (cytosol)
   Genes: fig|267377.1.peg.1591

32. S-Adenosyl-L-methionine:precorrin-3B C17-methyltransferase, EC 2.1.1.131
   S-Adenosyl-L-methionine + Precorrin_3B <=> 2 H + S-Adenosyl-homocysteine + Precorrin_4  (cytosol)
   Genes: fig|267377.1.peg.953

33. precorrin-3B C17-methyltransferase, EC 2.1.1.131
   S-Adenosyl-L-methionine + Cobalt-precorrin_3 <=> H + S-Adenosyl-homocysteine + Cobalt-precorrin_4  (cytosol)
   Genes: fig|267377.1.peg.953

34. Uroporphyrinogen-III carboxy-lyase, EC 4.1.1.37
   4 H + UroporphyrinogenIII => 4 CO2 + CoproporphyrinogenIII  (cytosol)
   Genes: fig|267377.1.peg.830 and fig|267377.1.peg.1150

35. Coproporphyrinogen:oxygen oxidoreductase(decarboxylating), EC 1.3.3.3
   2 H + O2 + CoproporphyrinogenIII => 2 CO2 + 2 H2O + ProtoporphyrinogenIX  (cytosol)
   Genes: unknown gene

36. Protoporphyrinogen-IX:oxygen oxidoreductase, EC 1.3.3.4
   3 O2 + 2 ProtoporphyrinogenIX => 6 H2O + 2 Protoporphyrin  (cytosol)
   Genes: fig|267377.1.peg.768

37. L-threonine-O-3-phosphate carboxy-lyase, EC 4.1.1.81
   H + L-Threonine_phosphate => CO2 + R-1-Aminopropan-2-yl_phosphate  (cytosol)
   Genes: fig|267377.1.peg.231

38. ATP:cobinamide Cobeta-adenosyltransferase, EC 2.5.1.17
   ATP + Cobinamide => Triphosphate + Adenosyl_cobinamide  (cytosol)
   Genes: unknown gene

39. Adenosyl cobinamide kinase, EC 2.7.1.156
   ATP + Adenosyl_cobinamide => H + ADP + Adenosyl_cobinamide_phosphate  (cytosol)
   Genes: unknown gene

40. Adenosyl cobinamide phosphate guanyltransferase, EC 2.7.7.62
   H + GTP + Adenosyl_cobinamide_phosphate => PPi + Adenosylcobinamide-GDP  (cytosol)
   Genes: unknown gene

41. adenosylcobyric acid:(R)-1-aminopropan-2-ol ligase (ADP-forming), EC 6.3.1.10
   H + Phosphate + ADP + Adenosyl_cobinamide => ATP + Adenosylcobyric_acid + 1-Aminopropan-2-ol  (cytosol)
   Genes: fig|267377.1.peg.951

Subsystem: Porphyrin and chlorophyll metabolism